blankName (saracardoso/Metabolic_Models): Bile acid recycling
Organism: Homo sapiens
33 reactions and 16 genes.

1. MAR01847, EC 3.1.6.2
   H2O + sulfoglycolithocholate -> glycolithocholate + H+ + sulfate  (cytosol)
   Genes: STS
   Evidence: PMID 1606923, 10049998 Closed in the default model.

2. MAR01848, EC 6.2.1.7
   AMP + choloyl-CoA + PPi <-> ATP + cholate + CoA  (endoplasmic reticulum)
   Genes: SLC27A5 or SLC27A2
   Evidence: PMID 10749848, 10884298, 438652

3. MAR01875
   cholate [extracellular] + GSH [cytosol] + HCO3- [cytosol] -> cholate [cytosol] + GSH [extracellular] + HCO3- [extracellular]
   Genes: SLC7A9 or SLCO1A2 or SLCO1B3
   Evidence: PMID 11076394, 11076396, 14579113 Closed in the default model.

4. MAR01876
   glycocholate [extracellular] + GSH [cytosol] + HCO3- [cytosol] <-> glycocholate [cytosol] + GSH [extracellular] + HCO3- [extracellular]
   Genes: SLC7A9 or SLCO1A2 or SLCO1B3
   Evidence: PMID 11076394, 11076396, 14579113

5. MAR01868
   ATP [cytosol] + glycocholate [cytosol] + H2O [cytosol] -> ADP [cytosol] + glycocholate [extracellular] + H+ [cytosol] + Pi [cytosol]
   Genes: ABCB11 or ABCC3 or ABCC4 or SLC51A or SLC51B or ABCC11
   Evidence: PMID 12663868, 17404808, 11076396 Closed in the default model.

6. MAR01862
   glycocholate [extracellular] + Na+ [extracellular] -> glycocholate [cytosol] + Na+ [cytosol]
   Genes: SLC10A1 or SLC10A2
   Evidence: PMID 15297262 Closed in the default model.

7. MAR01863
   glycocholate [extracellular] + 2 Na+ [extracellular] -> glycocholate [cytosol] + 2 Na+ [cytosol]
   Genes: SLC10A1 or SLC10A2
   Evidence: PMID 11076396, 11819755, 17404808, 6384004 Closed in the default model.

8. MAR01883
   glutathionyl-leukotriene C4 [cytosol] + glycocholate [extracellular] + HCO3- [cytosol] -> glutathionyl-leukotriene C4 [extracellular] + glycocholate [cytosol] + HCO3- [extracellular]
   Genes: SLC7A9 or SLCO1A2 or SLCO1B3
   Evidence: PMID 11076394, 11076396, 14579113 Closed in the default model.

9. MAR01887
   chenodiol [extracellular] + HCO3- [cytosol] + S-glutathionyl-2-4-dinitrobenzene [cytosol] <-> chenodiol [cytosol] + HCO3- [extracellular] + S-glutathionyl-2-4-dinitrobenzene [extracellular]
   Genes: SLC7A9 or SLCO1A2 or SLCO1B3
   Evidence: PMID 11076394, 11076396, 14579113

10. MAR01853
   ATP [cytosol] + chenodiol [cytosol] + H2O [cytosol] -> ADP [cytosol] + chenodiol [extracellular] + H+ [cytosol] + Pi [cytosol]
   Genes: ABCC2 or ABCC1
   Evidence: PMID 14716480, 15209530, 15297262 Closed in the default model.

11. MAR01864
   chenodiol [extracellular] + 2 Na+ [extracellular] -> chenodiol [cytosol] + 2 Na+ [cytosol]
   Genes: SLC10A1 or SLC10A2
   Evidence: PMID 11076396, 11819755, 17404808, 6384004 Closed in the default model.

12. MAR01886
   chenodiol [extracellular] + glutathionyl-leukotriene C4 [cytosol] + HCO3- [cytosol] -> chenodiol [cytosol] + glutathionyl-leukotriene C4 [extracellular] + HCO3- [extracellular]
   Genes: SLC7A9 or SLCO1A2 or SLCO1B3
   Evidence: PMID 11076394, 11076396, 14579113 Closed in the default model.

13. MAR01891
   HCO3- [cytosol] + S-glutathionyl-ethacrynic acid [cytosol] + taurocholate [extracellular] <-> HCO3- [extracellular] + S-glutathionyl-ethacrynic acid [extracellular] + taurocholate [cytosol]
   Genes: SLC7A9 or SLCO1A2 or SLCO1B3
   Evidence: PMID 11076394, 11076396, 14579113

14. MAR01870
   ATP [cytosol] + H2O [cytosol] + taurocholate [cytosol] -> ADP [cytosol] + H+ [cytosol] + Pi [cytosol] + taurocholate [extracellular]
   Genes: ABCB11 or ABCC3 or ABCC4 or SLC51A or SLC51B or ABCC11
   Evidence: PMID 12663868, 17404808, 11076396 Closed in the default model.

15. MAR01865
   2 Na+ [extracellular] + taurocholate [extracellular] -> 2 Na+ [cytosol] + taurocholate [cytosol]
   Genes: SLC10A1 or SLC10A2
   Evidence: PMID 11076396, 11819755, 17404808, 6384004 Closed in the default model.

16. MAR01877
   GSH [cytosol] + HCO3- [cytosol] + taurocholate [extracellular] -> GSH [extracellular] + HCO3- [extracellular] + taurocholate [cytosol]
   Genes: SLC7A9 or SLCO1A2 or SLCO1B3
   Evidence: PMID 11076394, 11076396, 14579113 Closed in the default model.

17. MAR01889
   glutathionyl-leukotriene C4 [cytosol] + HCO3- [cytosol] + taurocholate [extracellular] -> glutathionyl-leukotriene C4 [extracellular] + HCO3- [extracellular] + taurocholate [cytosol]
   Genes: SLC7A9 or SLCO1A2 or SLCO1B3
   Evidence: PMID 11076394, 11076396, 14579113 Closed in the default model.

18. MAR01890
   HCO3- [cytosol] + S-glutathionyl-2-4-dinitrobenzene [cytosol] + taurocholate [extracellular] -> HCO3- [extracellular] + S-glutathionyl-2-4-dinitrobenzene [extracellular] + taurocholate [cytosol]
   Genes: SLC7A9 or SLCO1A2 or SLCO1B3
   Evidence: PMID 11076394, 11076396, 14579113 Closed in the default model.

19. MAR01888
   chenodiol [extracellular] + HCO3- [cytosol] + S-glutathionyl-ethacrynic acid [cytosol] -> chenodiol [cytosol] + HCO3- [extracellular] + S-glutathionyl-ethacrynic acid [extracellular]
   Genes: SLC7A9 or SLCO1A2 or SLCO1B3
   Evidence: PMID 11076394, 11076396, 14579113 Closed in the default model.

20. MAR01884
   glycocholate [extracellular] + HCO3- [cytosol] + S-glutathionyl-2-4-dinitrobenzene [cytosol] -> glycocholate [cytosol] + HCO3- [extracellular] + S-glutathionyl-2-4-dinitrobenzene [extracellular]
   Genes: SLC7A9 or SLCO1A2 or SLCO1B3
   Evidence: PMID 11076394, 11076396, 14579113 Closed in the default model.

21. MAR01885
   glycocholate [extracellular] + HCO3- [cytosol] + S-glutathionyl-ethacrynic acid [cytosol] -> glycocholate [cytosol] + HCO3- [extracellular] + S-glutathionyl-ethacrynic acid [extracellular]
   Genes: SLC7A9 or SLCO1A2 or SLCO1B3
   Evidence: PMID 11076394, 11076396, 14579113 Closed in the default model.

22. MAR01880
   cholate [extracellular] + glutathionyl-leukotriene C4 [cytosol] + HCO3- [cytosol] -> cholate [cytosol] + glutathionyl-leukotriene C4 [extracellular] + HCO3- [extracellular]
   Genes: SLC7A9 or SLCO1A2 or SLCO1B3
   Evidence: PMID 11076394, 11076396, 14579113 Closed in the default model.

23. MAR01881
   cholate [extracellular] + HCO3- [cytosol] + S-glutathionyl-2-4-dinitrobenzene [cytosol] -> cholate [cytosol] + HCO3- [extracellular] + S-glutathionyl-2-4-dinitrobenzene [extracellular]
   Genes: SLC7A9 or SLCO1A2 or SLCO1B3
   Evidence: PMID 11076394, 11076396, 14579113 Closed in the default model.

24. MAR01882
   cholate [extracellular] + HCO3- [cytosol] + S-glutathionyl-ethacrynic acid [cytosol] -> cholate [cytosol] + HCO3- [extracellular] + S-glutathionyl-ethacrynic acid [extracellular]
   Genes: SLC7A9 or SLCO1A2 or SLCO1B3
   Evidence: PMID 11076394, 11076396, 14579113 Closed in the default model.

25. MAR01896
   ATP [cytosol] + bilirubin-bisglucuronoside [cytosol] + H2O [cytosol] -> ADP [cytosol] + bilirubin-bisglucuronoside [extracellular] + H+ [cytosol] + Pi [cytosol]
   Genes: ABCC2 or ABCC1 or ABCC3
   Evidence: PMID 16983557, 16847695 Closed in the default model.

26. MAR01866
   2 Na+ [extracellular] + taurochenodeoxycholate [extracellular] -> 2 Na+ [cytosol] + taurochenodeoxycholate [cytosol]
   Genes: SLC10A1 or SLC10A2
   Evidence: PMID 11076396, 11819755, 17404808, 6384004 Closed in the default model.

27. MAR01872
   ATP [cytosol] + H2O [cytosol] + taurochenodeoxycholate [cytosol] -> ADP [cytosol] + H+ [cytosol] + Pi [cytosol] + taurochenodeoxycholate [extracellular]
   Genes: ABCB11 or ABCC1 or ABCC3 or ABCC4 or SLC51A or SLC51B
   Evidence: PMID 12663868, 17404808, 11076396 Closed in the default model.

28. MAR01879
   GSH [cytosol] + HCO3- [cytosol] + taurochenodeoxycholate [extracellular] -> GSH [extracellular] + HCO3- [extracellular] + taurochenodeoxycholate [cytosol]
   Genes: SLC7A9 or SLCO1A2 or SLCO1B3
   Evidence: PMID 11076394, 11076396, 14579113 Closed in the default model.

29. MAR01892
   glutathionyl-leukotriene C4 [cytosol] + HCO3- [cytosol] + taurochenodeoxycholate [extracellular] -> glutathionyl-leukotriene C4 [extracellular] + HCO3- [extracellular] + taurochenodeoxycholate [cytosol]
   Genes: SLC7A9 or SLCO1A2 or SLCO1B3
   Evidence: PMID 11076394, 11076396, 14579113 Closed in the default model.

30. MAR01893
   HCO3- [cytosol] + S-glutathionyl-2-4-dinitrobenzene [cytosol] + taurochenodeoxycholate [extracellular] -> HCO3- [extracellular] + S-glutathionyl-2-4-dinitrobenzene [extracellular] + taurochenodeoxycholate [cytosol]
   Genes: SLC7A9 or SLCO1A2 or SLCO1B3
   Evidence: PMID 11076394, 11076396, 14579113 Closed in the default model.

31. MAR01894
   HCO3- [cytosol] + S-glutathionyl-ethacrynic acid [cytosol] + taurochenodeoxycholate [extracellular] -> HCO3- [extracellular] + S-glutathionyl-ethacrynic acid [extracellular] + taurochenodeoxycholate [cytosol]
   Genes: SLC7A9 or SLCO1A2 or SLCO1B3
   Evidence: PMID 11076394, 11076396, 14579113 Closed in the default model.

32. MAR01867
   glycochenodeoxycholate [extracellular] + 2 Na+ [extracellular] -> glycochenodeoxycholate [cytosol] + 2 Na+ [cytosol]
   Genes: SLC10A1 or SLC10A2
   Evidence: PMID 11076396, 11819755, 17404808, 6384004 Closed in the default model.

33. MAR01874
   ATP [cytosol] + glycochenodeoxycholate [cytosol] + H2O [cytosol] -> ADP [cytosol] + glycochenodeoxycholate [extracellular] + H+ [cytosol] + Pi [cytosol]
   Genes: ABCB11 or ABCC3 or ABCC4 or SLC51A or SLC51B
   Evidence: PMID 12663868, 17404808, 11076396 Closed in the default model.

Genes: STS, SLC27A5, SLC27A2, ABCC2, ABCC1, SLC10A1, SLC10A2, ABCB11, ABCC3, ABCC4, SLC51A, SLC51B, ABCC11, SLC7A9, SLCO1A2, SLCO1B3